One subsystem of SRR9219863.asm1 (Gibbons-Lab/2021_microbiome_course_data), a genome-scale metabolic model of an organism or community that the file does not name: 3 reactions and 4 genes.
The model file names no subsystems; reactions are grouped by the subsystem or pathway that their identifiers have in BiGG, VMH, KEGG or MetaCyc, so a group may be only a fragment of its pathway.

reaction | equation | compartment | EC | gene rule | PMID
Acetolactate synthase (step 2) | 2-(alpha-Hydroxyethyl)thiamine diphosphate + Pyruvate => (S)-2-Acetolactate + Thiamine diphosphate | cytosol | - | k141_204_27 or k141_204_60 or k141_204_61 | -
Ketol-acid reductoisomerase | (S)-2-Aceto-2-hydroxybutanoate => (R)-3-Hydroxy-3-methyl-2-oxopentanoate | cytosol | - | k141_1249_3 | -
Ketol-acid reductoisomerase, (R)-2,3-Dihydroxy-3-methylpentanoate forming | (R)-3-Hydroxy-3-methyl-2-oxopentanoate + H+ + Nicotinamide adenine dinucleotide phosphate - reduced => (R)-2,3-Dihydroxy-3-methylpentanoate + Nicotinamide adenine dinucleotide phosphate | cytosol | - | k141_1249_3 | -

Subsystem: Amino acid metabolism: Valine, Leucine and Isoleucine biosynthesis